One subsystem of pviv (Chenmengpin/computational-biology), a genome-scale metabolic model of an organism or community that the file does not name: 27 reactions and 22 genes.

1. superoxide dismutase, EC 1.15.1.1
   2 H+ + 2 Superoxideanion => Hydrogenperoxide + O2  (cytosol)
   Genes: PVX_123030

2. Hydrogen peroxide reductase (glutaredoxin)
   glutaredoxin(reduced) + Hydrogenperoxide => glutaredoxin(oxidized) + 2 H2O  (cytosol)
   Genes: (PVX_093630 or PVX_118545 or PVX_123435) and PVX_119440

3. glutaredoxin reductase, EC 1.8.4.2
   glutaredoxin(oxidized) + 2 Reducedglutathione => glutaredoxin(reduced) + Oxidizedglutathione  (cytosol)
   Genes: PVX_119440

4. glutathione oxidoreductase
   Oxidizedglutathione + H+ + Nicotinamideadeninedinucleotidephosphate-reduced <=> 2 Reducedglutathione + Nicotinamideadeninedinucleotidephosphate  (cytosol)
   Genes: (PVX_085490 or PVX_099600) or (PVX_085490 or PVX_099600)

5. glutathione peroxidase
   2 Reducedglutathione + Hydrogenperoxide <=> Oxidizedglutathione + 2 H2O  (cytosol)
   Genes: (PVX_084630) or (PVX_093630 or PVX_118545 or PVX_123435) or (PVX_087990 or PVX_119350)

6. Plasmoredoxin reductase (Glutathione)
   Oxidizedglutathione + plasmoredoxin,reduced => 2 Reducedglutathione + plasmoredoxin,oxidized  (cytosol)
   Genes: PVX_119305

7. Thioredoxin reductase (Glutathione)
   Oxidizedglutathione + Reducedthioredoxin <=> 2 Reducedglutathione + Oxidizedthioredoxin  (cytosol)
   Genes: PVX_117605

8. hydrogen peroxide reductase (thioredoxin)
   Hydrogenperoxide + Reducedthioredoxin <=> 2 H2O + Oxidizedthioredoxin  (cytosol)
   Genes: PVX_084630 and ((PVX_093630 or PVX_118545 or PVX_123435) and PVX_117605) or (PVX_117605) or (PVX_093630 or PVX_118545 or PVX_123435)

9. thioredoxin reductase (NADPH), EC 1.6.4.5, 1.8.1.9
   H+ + Nicotinamideadeninedinucleotidephosphate-reduced + Oxidizedthioredoxin => Nicotinamideadeninedinucleotidephosphate + Reducedthioredoxin  (cytosol)
   Genes: (PVX_085490 or PVX_099600) and PVX_117605

10. Plasmoredoxin reductase (Glutathione)
   plasmoredoxin,oxidized + Reducedthioredoxin => plasmoredoxin,reduced + Oxidizedthioredoxin  (cytosol)
   Genes: PVX_117605 and PVX_119305

11. glutaredoxin reductase (plasmoredoxin)
   glutaredoxin(oxidized) + plasmoredoxin,reduced => glutaredoxin(reduced) + plasmoredoxin,oxidized  (cytosol)
   Genes: PVX_119305 and PVX_119440

12. Hydrogen peroxide reductase (plasmoredoxin)
   Hydrogenperoxide + plasmoredoxin,reduced => 2 H2O + plasmoredoxin,oxidized  (cytosol)
   Genes: (PVX_093630 or PVX_118545 or PVX_123435) and PVX_119305

13. superoxide dismutase, lysosome
   2 H+ + 2 Superoxideanion => Hydrogenperoxide + O2  (lysosome)

14. superoxide dismutase, EC 1.15.1.1
   2 H+ + 2 Superoxideanion => Hydrogenperoxide + O2  (mitochondrion)
   Genes: PVX_114290

15. hydrogen peroxide reductase (thioredoxin), mitochondrial, EC 1.11.1.15, 1.11.1.16
   Hydrogenperoxide + Reducedthioredoxin <=> 2 H2O + Oxidizedthioredoxin  (mitochondrion)
   Genes: PVX_083155 and (PVX_093630 or PVX_118545 or PVX_123435)

16. Thioredoxin reductase (Glutathione)
   Oxidizedglutathione + Reducedthioredoxin <=> 2 Reducedglutathione + Oxidizedthioredoxin  (mitochondrion)
   Genes: PVX_083155

17. glutathione peroxidase
   2 Reducedglutathione + Hydrogenperoxide <=> Oxidizedglutathione + 2 H2O  (mitochondrion)
   Genes: PVX_093630 or PVX_118545 or PVX_123435

18. thioredoxin reductase (NADPH), EC 1.6.4.5, 1.8.1.9
   H+ + Nicotinamideadeninedinucleotidephosphate-reduced + Oxidizedthioredoxin => Nicotinamideadeninedinucleotidephosphate + Reducedthioredoxin  (mitochondrion)
   Genes: PVX_083155 and (PVX_085490 or PVX_099600)

19. Protein disulfide-isomerase
   2 Reducedglutathione + protein disulfide isomerase II oxidized => Oxidizedglutathione + protein disulfide isomerase II reduced  (endoplasmic reticulum)
   Genes: PVX_088960 or PVX_092315 or PVX_083515 or PVX_116850 or PVX_099385 or PVX_091990 or PVX_091815

20. Protein disulfide-isomerase
   periplasmic disulfide isomerasethiol disulphide oxidase oxidized + 2 Reducedglutathione => periplasmic disulfide isomerasethiol disulphide oxidase reduced + Oxidizedglutathione  (endoplasmic reticulum)
   Genes: PVX_088960 or PVX_092315 or PVX_083515 or PVX_116850 or PVX_099385 or PVX_091990 or PVX_091815

21. AOP reduction (plasmoredoxin, apicoplast)
   antioxidantprotein(oxidized) + plasmoredoxin,reduced => antioxidantprotein(reduced) + plasmoredoxin,oxidized  (chloroplast)
   Genes: PVX_081760

22. Hydrogen peroxide reductase (AOP, apicoplast)
   antioxidantprotein(reduced) + Hydrogenperoxide => antioxidantprotein(oxidized) + 2 H2O  (chloroplast)
   Genes: PVX_081760

23. AOP reduction (glutaredoxin, apicoplast)
   antioxidantprotein(oxidized) + glutaredoxin(reduced) => antioxidantprotein(reduced) + glutaredoxin(oxidized)  (chloroplast)
   Genes: PVX_081760

24. glutaredoxin reductase, apicoplast
   glutaredoxin(oxidized) + 2 Reducedglutathione => glutaredoxin(reduced) + Oxidizedglutathione  (chloroplast)

25. glutathione oxidoreductase (apicoplast)
   Oxidizedglutathione + H+ + Nicotinamideadeninedinucleotidephosphate-reduced <=> 2 Reducedglutathione + Nicotinamideadeninedinucleotidephosphate  (chloroplast)
   Genes: PVX_085490 or PVX_099600

26. glutathione peroxidase (apicoplast)
   2 Reducedglutathione + Hydrogenperoxide <=> Oxidizedglutathione + 2 H2O  (chloroplast)
   Genes: PVX_084630 or PVX_081760

27. Plasmoredoxin reductase (Glutathione, apicoplast)
   Oxidizedglutathione + plasmoredoxin,reduced => 2 Reducedglutathione + plasmoredoxin,oxidized  (chloroplast)

Genes: PVX_081760, PVX_093630, PVX_118545, PVX_123435, PVX_119440, PVX_119305, PVX_085490, PVX_099600, PVX_084630, PVX_087990, PVX_119350, PVX_117605, PVX_123030, PVX_114290, PVX_083155, PVX_088960, PVX_092315, PVX_083515, PVX_116850, PVX_099385, PVX_091990, PVX_091815

Subsystem: Redox Metabolism